Starch and sucrose metabolism in Paenibacillus tuaregi Marseille P2472
Subsystem of EMBL GEMs Paenibacillus tuaregi Marseille P2472, a genome-scale metabolic model of Paenibacillus tuaregi Marseille P2472. It holds 3 reactions and 5 genes.
The model file names no subsystems; reactions are grouped by the subsystem or pathway that their identifiers have in BiGG, VMH, KEGG or MetaCyc, so a group may be only a fragment of its pathway.

reaction | equation | compartment | EC | gene rule | PMID
Beta-glucosidase | H2O + Cellobiose → 2 D-Glucose | cytosol | 3.2.1.74 | WP_068613260.1 or WP_068622072.1 | -
Alpha glucosidase | H2O + Maltose → 2 D-Glucose | cytosol | 3.2.1.20 | WP_068614126.1 or WP_068618942.1 | -
Maltose phosphorylase | Maltose + Phosphate → D-Glucose + Beta D Glucose 1 phosphate | cytosol | 2.4.1.8 | WP_068613702.1 | -